Lactobacillus rapi DSM 19907 = JCM 15042 (Tjmoutinho/Lactobacillus): Ubiquinone and other terpenoid-quinone biosynthesis
Organism: Lentilactobacillus rapi DSM 19907 = JCM 15042
7 reactions and 11 genes.
The model file names no subsystems; reactions are grouped by the subsystem or pathway that their identifiers have in BiGG, VMH, KEGG or MetaCyc, so a group may be only a fragment of its pathway.

- 2-Oxoglutarate + L-Tyrosine <-> L-Glutamate + p-hydroxyphenylpyruvate in the cytosol. L-Tyrosine:2-oxoglutarate aminotransferase (EC 2.6.1.1, 2.6.1.5, 2.6.1.57), encoded by (1423795_._4_._peg_._1117 or 1423795_._4_._peg_._1118 or 1423795_._4_._peg_._2260 or 1423795_._4_._peg_._3515 or 1423795_._4_._peg_._3516 or 1423795_._4_._peg_._3572 or 1423795_._4_._peg_._437 or 1423795_._4_._peg_._438 or 1423795_._4_._peg_._908) or 1423795_._4_._peg_._3458 or 1423795_._4_._peg_._3636.
- S-Adenosyl-L-methionine + 2-Octaprenyl-6-methoxy-1,4-benzoquinone -> S-Adenosyl-homocysteine + H+ + 2-Octaprenyl-3-methyl-6-methoxy-1,4-benzoquinone in the cytosol. rxn03397_c (EC 2.1.1.201), no gene assigned.
- NADPH + O2 + H+ + 2-Octaprenyl-3-methyl-6-methoxy-1,4-benzoquinone -> H2O + NADP + 2-Octaprenyl-3-methyl-5-hydroxy-6-methoxy-1,4-benzoquinone in the cytosol. 2-Octaprenyl-3-methyl-6-methoxy-1,4-benzoquinone ,NADPH2:oxygen oxidoreductase (EC 1.14.13.-), no gene assigned.
- S-Adenosyl-L-methionine + 2-Octaprenyl-3-methyl-5-hydroxy-6-methoxy-1,4-benzoquinone -> S-Adenosyl-homocysteine + H+ + Ubiquinone-8 in the cytosol. 3-demethylubiquinone-9 3-o-methyltransferase (EC 2.1.1.64), no gene assigned.
- S-Adenosyl-L-methionine + 2-Octaprenyl-6-hydroxyphenol -> S-Adenosyl-homocysteine + H+ + 2-Octaprenyl-6-methoxyphenol in the cytosol. S-adenosyl-L-methionine:3-(all-trans-octaprenyl)benzene-1,2-diol 2-O-methyltransferase (EC 2.1.1.222), no gene assigned.
- 4-Hydroxybenzoate + Farnesylfarnesylgeraniol -> PPi + H+ + 3-Octaprenyl-4-hydroxybenzoate in the cytosol. all-trans-octaprenyl-diphosphate:4-hydroxybenzoate 3-octaprenyltransferase (EC 2.5.1.-, 2.5.1.39), no gene assigned.
- H+ + 3-Octaprenyl-4-hydroxybenzoate -> CO2 + 2-Octaprenylphenol in the cytosol. 3-octaprenyl-4-hydroxybenzoate carboxy-lyase (EC 4.1.1.-), no gene assigned.

Genes: 1423795_._4_._peg_._1117, 1423795_._4_._peg_._1118, 1423795_._4_._peg_._2260, 1423795_._4_._peg_._3515, 1423795_._4_._peg_._3516, 1423795_._4_._peg_._3572, 1423795_._4_._peg_._437, 1423795_._4_._peg_._438, 1423795_._4_._peg_._908, 1423795_._4_._peg_._3458, 1423795_._4_._peg_._3636